Fructose and mannose metabolism in Streptococcus agalactiae GB00241
Subsystem of AGORA2 Streptococcus agalactiae GB00241, a genome-scale metabolic model of Streptococcus agalactiae GB00241, version 2.01. It holds 16 reactions and 24 genes.

reaction | equation | compartment | EC | gene rule | PMID
ATP:erythritol 4-phosphotransferase | ATP + Erythritol <=> ADP + D-Erythritol 4-phosphate | cytosol | - | SAG0319_RS112560 or glpK | -
Fructose-2, 6-Bisphosphate 2-Phosphatase | beta-D-fructofuranose 2,6-bisphosphate(4-) + H2O => D-Fructose 6-phosphate + phosphate | cytosol | 3.1.3.46 | SAG0319_RS117340 | -
ADP:D-fructose-6-phosphate 1-phosphotransferase | ADP + D-Fructose 6-phosphate <=> AMP + D-Fructose 1,6-bisphosphate + H+ | cytosol | - | SAG0319_RS111685 or WP_000065863.1 | -
ITP:D-fructose-6-phosphate 1-phosphotransferase | D-Fructose 6-phosphate + ITP(3-) <=> D-Fructose 1,6-bisphosphate + H+ + IDP(3-) | cytosol | - | SAG0319_RS118085 | -
D-Fructose-6-phosphate D-erythrose-4-phosphate-lyase | D-Fructose 6-phosphate + phosphate => Acetyl phosphate + D-Erythrose 4-phosphate + H2O | cytosol | 4.1.2.22 | SAG0319_RS115120 | -
Mannose-6-Phosphate Isomerase | D-Mannose 6-phosphate <=> D-Fructose 6-phosphate | cytosol | 5.3.1.8 | SAG0319_RS115875 or SAG0319_RS115705 or WP_001294263.1 | -
UTP:D-Fructose-6-Phosphate 1-Phosphotransferase | D-Fructose 6-phosphate + UTP => D-Fructose 1,6-bisphosphate + H+ + UDP | cytosol | - | SAG0319_RS118085 | -
Fucokinase | ATP + L-fucose => ADP + L-Fucose 1-phosphate + H+ | cytosol | 2.7.1.52 | SAG0319_RS117270 or WP_000640758.1 | -
Rhamnulose-1-phosphate aldolase | L-Rhamnulose 1-phosphate <=> Dihydroxyacetone phosphate + (S)-lactaldehyde | cytosol | 4.1.2.19 | SAG0319_RS115120 | -
D-Fructose 1-Phosphate D-Glyceraldehyde-3-Phosphate-Lyase | D-Fructose 1-phosphate <=> Dihydroxyacetone phosphate + D-Glyceraldehyde | cytosol | 4.1.2.13 | SAG0319_RS111725 | -
Triokinase | ATP + D-Glyceraldehyde => ADP + Glyceraldehyde 3-phosphate + H+ | cytosol | 2.7.1.28 | SAG0319_RS113590 or SAG0319_RS0111415 or SAG0319_RS120115 or WP_000869908.1 | -
salicylaldehyde:NAD+ oxidoreductase | H2O + NAD+ + Salicylaldehyde <=> 2 H+ + NADH + Salicylic acid, o-Hydroxybenzoic acid | cytosol | - | WP_000542448.1 or SAG0319_RS120015 | -
xylose isomerase | D-glucose <=> D-Fructose | cytosol | 5.3.1.5 | QOR44_RS02235 or SAG0319_RS114960 | -
Hexokinase (D-Fructose:ATP) | ATP + D-Fructose => ADP + D-Fructose 6-phosphate + H+ | cytosol | 2.7.1.1, 2.7.1.4 | scrK or SAG0319_RS115700 | -
Ketohexokinase | ATP + D-Fructose => ADP + D-Fructose 1-phosphate + H+ | cytosol | 2.7.1.3 | SAG0319_RS114205 | -
UTP:D-Tagatose 6-phosphate 1-phosphotransferase | D-Tagatose 6-phosphate + UTP <=> H+ + D-Tagatose 1,6-biphosphate + UDP | cytosol | - | SAG0319_RS118085 | -

Genes: SAG0319_RS111685, WP_000065863.1, SAG0319_RS112560, glpK, SAG0319_RS115120, SAG0319_RS111725, SAG0319_RS117340, SAG0319_RS117270, WP_000640758.1, scrK, SAG0319_RS115700, SAG0319_RS118085, SAG0319_RS114205, SAG0319_RS115875, SAG0319_RS115705, WP_001294263.1, WP_000542448.1, SAG0319_RS120015, SAG0319_RS113590, SAG0319_RS0111415, SAG0319_RS120115, WP_000869908.1, QOR44_RS02235, SAG0319_RS114960